# De Novo Triacylglycerol Biosynthesis TG(18:3(6Z,9Z,12Z)/22:1(13Z)/18:3(9Z,12Z,15Z)) (SMP0156940)

Organism: Bos taurus
Category: Metabolite Pathway / Metabolic
Propagated by homology from SMP0024572

## Reactions among these elements
1. Dihydroxyacetone phosphate + NADH => Glycerol 3-phosphate + NAD; catalyst: Glycerol-3-phosphate dehydrogenase [NAD(+)], cytoplasmic (GPD1)
2. γ-Linolenoyl-CoA + Glycerol 3-phosphate => Coenzyme A + LysoPA(18:3(6Z,9Z,12Z)/0:0); catalyst: Glycerol-3-phosphate acyltransferase (GNPAT)
3. LysoPA(18:3(6Z,9Z,12Z)/0:0) + Erucoyl-CoA => Coenzyme A + PA(18:3(6Z,9Z,12Z)/22:1(13Z)); catalyst: 1-Acyl-sn-glycerol-3-phosphate acyltransferase (AGPAT1)
4. PA(18:3(6Z,9Z,12Z)/22:1(13Z)) + Water => DG(18:3(6Z,9Z,12Z)/22:1(13Z)/0:0) + Phosphate; catalyst: Phosphatidate phosphatase
5. DG(18:3(6Z,9Z,12Z)/22:1(13Z)/0:0) + α-Linolenoyl-CoA => TG(18:3(6Z,9Z,12Z)/22:1(13Z)/18:3(9Z,12Z,15Z)) + Coenzyme A; catalyst: Diacylglycerol O-acyltransferase

## Proteins
Glycerol-3-phosphate dehydrogenase [NAD(+)], cytoplasmic (GPD1, Q5EA88)

## Metabolites
Coenzyme A; DG(18:3(6Z,9Z,12Z)/22:1(13Z)/0:0); Dihydroxyacetone phosphate; Erucoyl-CoA; Glycerol 3-phosphate; Hydrogen Ion; LysoPA(18:3(6Z,9Z,12Z)/0:0); NAD; NADH; PA(18:3(6Z,9Z,12Z)/22:1(13Z)); Phosphate; TG(18:3(6Z,9Z,12Z)/22:1(13Z)/18:3(9Z,12Z,15Z)); Water; α-Linolenoyl-CoA; γ-Linolenoyl-CoA

## Summary
A triglyceride (TG, triacylglycerol, TAG, or triacylglyceride) is an ester derived from glycerol and three fatty acids. Triglycerides are the main constituents of body fat in humans and other animals, as well as vegetable fat. They are also present in the blood to enable the bidirectional transference of adipose fat and blood glucose from the liver, and are a major component of human skin oils. (Wikipedia) De novo biosynthesis of triglycerides is also known as the phosphatidic acid pathway, and it is mainly associated with the liver and adipose tissue. All membrane-localized enzymes are coloured dark green in the image. First, dihydroxyacetone phosphate (or glycerone phosphate) from glycolysis is used by the cytosolic enzyme glycerol-3-phosphate dehydrogenase [NAD(+)] to synthesize sn-glycerol 3-phosphate. Second, the mitochondrial outer membrane enzyme glycerol-3-phosphate acyltransferase esterifies an acyl-group to the sn-1 position of sn-glycerol 3-phosphate to form 1-acyl-sn-glycerol 3-phosphate (lysophosphatidic acid or LPA). The next three steps are localized to the endoplasmic reticulum membrane. The enzyme 1-acyl-sn-glycerol-3-phosphate acyltransferase converts LPA into phosphatidic acid (1,2-diacyl-sn-glycerol 3-phosphate) by esterifying an acyl-group to the sn-2 position of the glycerol backbone. Next, magnesium-dependent phosphatidate phosphatase catalyzes the conversion of phosphatidic acid into diacylglycerol. Last, the enzyme diacylglycerol O-acyltransferase synthesizes triacylglycerol from diacylglycerol and a fatty acyl-CoA.

## References
PMID 16305752, PMID 16276094, PMID 11860120, PMID 19393038, PMID 11827942, PMID 12077321